Starch and sucrose metabolism in an organism or community that the file does not name
Subsystem of GCF_964241105.1 (pascalaldo/bigg_models_data), a genome-scale metabolic model of an organism or community that the file does not name. It holds 9 reactions and 11 genes.
The model file names no subsystems; reactions are grouped by the subsystem or pathway that their identifiers have in BiGG, VMH, KEGG or MetaCyc, so a group may be only a fragment of its pathway.

1. 6PHBG_2
   Cellobiose 6 phosphate C12H21O14P + H2O → D-Glucose 6-phosphate + D-Glucose + 2 H+  (cytosol)
   Genes: CLOINNGCF_964241105_11485 or CLOINNGCF_964241105_12435 or CLOINNGCF_964241105_13840 or CLOINNGCF_964241105_15395

2. Beta-fructofuranosidase
   H2O + Alpha,alpha'-Trehalose 6-phosphate ⇌ D-Fructose + D-Glucose 6-phosphate  (cytosol)
   Genes: CLOINNGCF_964241105_03160

3. Maltose 6  phosphate glucosidase, EC 3.2.1.122
   H2O + Maltose 6'-phosphate ⇌ D-Glucose 6-phosphate + D-Glucose  (cytosol)
   Genes: CLOINNGCF_964241105_03160 or CLOINNGCF_964241105_12435

4. Beta-glucosidase, EC 3.2.1.21, 3.2.1.74
   Cellobiose + H2O ⇌ 2 D-Glucose  (cytosol)
   Genes: CLOINNGCF_964241105_02800

5. Beta-glucoside kinase
   ATP + Cellobiose + H2O → ADP + D-Glucose 6-phosphate + D-Glucose + H+  (cytosol)
   Genes: CLOINNGCF_964241105_05060

6. FFSD_2
   H2O + Sucrose 6-phosphate → Beta-D-fructose + D-Glucose 6-phosphate  (cytosol)
   Genes: CLOINNGCF_964241105_18210

7. Alpha glucosidase, EC 3.2.1.20
   H2O + Maltose → 2 D-Glucose  (cytosol)
   Genes: CLOINNGCF_964241105_08900

8. MNXR86162
   Maltose + Phosphate → H2O + Maltose 6'-phosphate  (cytosol)
   Genes: CLOINNGCF_964241105_08905

9. PGMT_2
   Beta D Glucose 1 phosphate → D-Glucose 6-phosphate  (cytosol)
   Genes: CLOINNGCF_964241105_11080

Genes: CLOINNGCF_964241105_11485, CLOINNGCF_964241105_12435, CLOINNGCF_964241105_13840, CLOINNGCF_964241105_15395, CLOINNGCF_964241105_02800, CLOINNGCF_964241105_05060, CLOINNGCF_964241105_03160, CLOINNGCF_964241105_18210, CLOINNGCF_964241105_08900, CLOINNGCF_964241105_08905, CLOINNGCF_964241105_11080